4 hydroxyphenylacetate catabolism in an organism or community that the file does not name
Subsystem of SRR9220606.asm1 (Gibbons-Lab/2021_microbiome_course_data), a genome-scale metabolic model of an organism or community that the file does not name. It holds 11 reactions and 9 genes.
The model file names no subsystems; reactions are grouped by the subsystem or pathway that their identifiers have in BiGG, VMH, KEGG or MetaCyc, so a group may be only a fragment of its pathway.

1. 4 hydroxyphenylacetate 3 monooxygenase FADH2 (4HOXPACMOF), EC 1.14.14.9
   4-Hydroxyphenylacetate + Flavin adenine dinucleotide reduced + O2 -> 3-4-Dihydroxyphenylacetate + Flavin adenine dinucleotide oxidized + H2O  (cytosol)
   Genes: k141_813_67

2. 3 4 dihydroxyphenylacetate 2 3 dioxygenase (DHPDO), EC 1.13.11.15
   3-4-Dihydroxyphenylacetate + O2 -> 2-Hydroxy-5-carboxymethylmuconate-Semialdehyde + H+  (cytosol)
   Genes: k141_813_61

3. 4 carboxy 2 hydroxymuconate 6 semialdehyde dehydrogenase (CMCMSAD), EC 1.1.1.312, 1.2.1.60
   2-Hydroxy-5-carboxymethylmuconate-Semialdehyde + H2O + Nicotinamide adenine dinucleotide -> 5-Carboxymethyl-2-hydroxymuconate + 2 H+ + Nicotinamide adenine dinucleotide - reduced  (cytosol)
   Genes: k141_813_60

4. 5 carboxymethyl 2 hydroxymuconate delta isomerase (CMHMI), EC 5.3.3.10
   5-Carboxymethyl-2-hydroxymuconate -> 5-Carboxy-2-oxohept-3-enedioate  (cytosol)
   Genes: k141_813_62

5. 5 carboxy 2 oxohept 3 enedioate decarboxylation (OPTCCL)
   5-Carboxy-2-oxohept-3-enedioate + H+ -> 2-Hydroxyhepta-2-4-dienedioate + CO2  (cytosol)
   Genes: k141_813_59

6. 2hh24dd hydratase (2HH24DDH)
   2-Hydroxyhepta-2-4-dienedioate + H2O -> 4-Hydroxy-2-ketopimelate  (cytosol)
   Genes: k141_813_63

7. 4h2kpi Lyase (4H2KPILY), EC 4.1.2.52
   4-Hydroxy-2-ketopimelate -> Pyruvate + Succinic semialdehyde  (cytosol)
   Genes: k141_813_64

8. 4 hydroxyphenylacetate 3 monooxygenase FADH2 (4HOXPACMOF_1), EC 1.14.14.9
   4 Hydroxyphenylacetic acid C8H8O3 + Flavin adenine dinucleotide reduced + O2 -> 3-4-Dihydroxyphenylacetate + Flavin adenine dinucleotide oxidized + H2O  (cytosol)
   Genes: k141_813_67

9. 3 4 dihydroxyphenylacetate 2 3 dioxygenase (34DHPACDO), EC 1.13.11.15
   3-4-Dihydroxyphenylacetate + O2 -> 2-Hydroxy-5-carboxymethylmuconate-Semialdehyde + H+  (cytosol)
   Genes: k141_813_61

10. 4 hydroxyphenylacetate 3 monooxygenase nadh (4HOXPACMON), EC 1.14.14.9
   4 Hydroxyphenylacetic acid C8H8O3 + H+ + Nicotinamide adenine dinucleotide - reduced + O2 -> 3-4-Dihydroxyphenylacetate + H2O + Nicotinamide adenine dinucleotide  (cytosol)
   Genes: k141_813_67 or k141_813_68

11. 4 hydroxyphenylacetate 3 monooxygenase nadh (HPA3MO), EC 1.14.14.9
   4-Hydroxyphenylacetate + H+ + Nicotinamide adenine dinucleotide - reduced + O2 -> 3-4-Dihydroxyphenylacetate + H2O + Nicotinamide adenine dinucleotide  (cytosol)
   Genes: k141_813_67 or k141_813_68 or k141_965_8 or (k141_813_67 and k141_813_68)

Genes: k141_813_63, k141_813_61, k141_813_64, k141_813_67, k141_813_68, k141_813_60, k141_813_62, k141_965_8, k141_813_59